GCA_029023865.1 (dienerlab/2026_strain_course): tetrahydrofolate biosynthesis II
Organism: an organism or community that the file does not name
4 reactions and 1 gene.

reaction | equation | compartment | EC | gene rule | PMID
10-Formyltetrahydrofolate:L-glutamate ligase (ADP-forming) | ATP + L-Glutamate + 10-Formyltetrahydrofolate -> Phosphate + H+ + ADP + 10-Formyl-THF-L-glutamate | cytosol | 6.3.2.12 | CP118969_1_1159 | -
2-amino-4-hydroxy-6-hydroxymethyl-7,8-dihydropteridine:4-aminobenzoate 2-amino-4-hydroxydihydropteridine-6-methenyltransferase | ABEE + 6-hydroxymethyl dihydropterin -> H2O + Dihydropteroate | cytosol | 2.5.1.15 | - | -
7,8-dihydropteroate:L-glutamate ligase (ADP-forming) | ATP + L-Glutamate + Dihydropteroate -> Phosphate + H+ + ADP + Dihydrofolate | cytosol | 6.3.2.12 | CP118969_1_1159 | -
2-amino-4-hydroxy-6-hydroxymethyl-7,8-dihydropteridine-diphosphate:4-aminobenzoate 2-amino-4-hydroxydihydropteridine-6-methenyltransferase | ABEE + 2-Amino-4-hydroxy-6-hydroxymethyl-7-8-dihydropteridinediphosphate -> PPi + H+ + Dihydropteroate | cytosol | 2.5.1.15 | - | -